AGORA2 Escherichia coli O104 H4 str H112180280: NAD metabolism
Organism: Escherichia coli O104 H4 str H112180280
20 reactions and 27 genes.

1. L-aspartate oxidase, EC 1.4.3.16
   L-aspartate + H2O + O2 → Hydrogen peroxide + Ammonium + Oxaloacetate  (cytosol)
   Genes: WP_001094498.1 or GQU_RS0216795

2. L-aspartate oxidase, EC 1.4.3.16
   L-aspartate + Fumarate → H+ + Iminoaspartate + Succinate  (cytosol)

3. quinolinate synthase, EC 4.1.99.-
   Dihydroxyacetone phosphate + Iminoaspartate → 2 H2O + phosphate + quinolinate(2-)  (cytosol)
   Genes: 1042804.3.158.peg

4. Nicotinate-Nucleotide Diphosphorylase (Carboxylating), EC 2.4.2.19
   2 H+ + 5-Phospho-alpha-D-ribose 1-diphosphate + quinolinate(2-) → CO2 + Nicotinate D-ribonucleotide + Diphosphate  (cytosol)
   Genes: 1042804.3.4086.peg

5. Nicotinate-Nucleotide Adenylyltransferase, EC 2.7.7.1, 2.7.7.18
   ATP + H+ + Nicotinate D-ribonucleotide → Deamino-NAD+ + Diphosphate  (cytosol)
   Genes: 1042804.3.61.peg

6. NAD synthase (nh3), EC 6.3.1.5, 6.3.5.1
   ATP + Deamino-NAD+ + Ammonium → AMP + H+ + NAD+ + Diphosphate  (cytosol)
   Genes: 1042804.3.1516.peg

7. NAD Synthase (Glutamine-Hydrolysing), EC 6.3.5.1
   ATP + Deamino-NAD+ + L-glutamine + H2O → AMP + L-glutamate + H+ + NAD+ + Diphosphate  (cytosol)
   Genes: WP_000970109.1

8. Nicotinate-nucleotide dimethylbenzimidazole phosphoribosyltransferase, EC 2.4.2.21
   5,6-Dimethylbenzimidazole + Nicotinate D-ribonucleotide → N1-(5-Phospho-alpha-D-ribosyl)-5,6-dimethylbenzimidazole + H+ + Nicotinate  (cytosol)
   Genes: WP_001193802.1 or GQU_RS0213730

9. NAPRTase, EC 2.4.2.11
   H+ + Nicotinate + 5-Phospho-alpha-D-ribose 1-diphosphate → Nicotinate D-ribonucleotide + Diphosphate  (cytosol)
   Genes: WP_001297200.1 or GQU_RS0206515

10. Nicotinate D-Ribonucleotide Phosphohydrolase, EC 3.1.3.-, 3.1.3.5
   H2O + Nicotinate D-ribonucleotide → Nicotinate D-ribonucleoside + phosphate  (cytosol)
   Genes: GQU_RS0204055

11. nucleotide phosphatase, EC 2.4.2.1
   H+ + Nicotinate + alpha-D-Ribose 1-phosphate ⇌ Nicotinate D-ribonucleoside + phosphate  (cytosol)
   Genes: GQU_RS0201520 or (WP_000224877.1 or WP_000084573.1)

12. L-aspartate oxidase, EC 1.4.3.16
   L-aspartate + O2 → Hydrogen peroxide + H+ + Iminoaspartate  (cytosol)
   Genes: 1042804.3.2461.peg

13. NAD Kinase, EC 2.7.1.23
   ATP + NAD+ → ADP + H+ + NADP+  (cytosol)
   Genes: GQU_RS0216985

14. NAD kinase (dTTP), EC 2.7.1.23
   dTTP + NAD+ → dTDP + H+ + NADP+  (cytosol)
   Genes: GQU_RS0216985

15. NADP phosphatase, EC 3.1.3.-, 3.1.3.1, 3.1.3.2
   H2O + NADP+ → NAD+ + phosphate  (cytosol)
   Genes: WP_001299673.1

16. nicotinamide-nucleotide adenylyltransferase, EC 2.7.7.1, 2.7.7.18
   ATP + H+ + NMN → NAD+ + Diphosphate  (cytosol)
   Genes: GQU_RS0201550 or GQU_RS0204755

17. NMN phosphatase, EC 3.1.3.2
   ADP + H+ + NMN → ATP + N-Ribosylnicotinamide  (cytosol)
   Genes: GQU_RS0201550 or GQU_RS0201720

18. Purine-Nucleoside Phosphorylase, EC 2.4.2.-, 2.4.2.1
   phosphate + N-Ribosylnicotinamide ⇌ H+ + Nicotinamide + alpha-D-Ribose 1-phosphate  (cytosol)
   Genes: GQU_RS0201520 or (WP_000084573.1 or WP_000224877.1)

19. nicotinamidase, EC 3.5.1.19
   H2O + Nicotinamide → Nicotinate + Ammonium  (cytosol)
   Genes: GQU_RS0212230

20. NAD(P) transhydrogenase (B-specific), EC 1.6.1.1
   NAD+ + NADPH ⇌ NADH + NADP+  (cytosol)
   Genes: (WP_001120810.1 or GQU_RS0224680) or GQU_RS0211130 or (WP_000014036.1 or GQU_RS0211125)